Arginine and proline metabolism in Bordetella holmesii ATCC 51541
Subsystem of KBase model GCF_000612485.1, a genome-scale metabolic model of Bordetella holmesii ATCC 51541. It holds 23 reactions and 21 genes.
The model file names no subsystems; reactions are grouped by the subsystem or pathway that their identifiers have in BiGG, VMH, KEGG or MetaCyc, so a group may be only a fragment of its pathway.

- 2-Oxoglutarate + N-Acetylornithine <-> L-Glutamate + 2-Acetamido-5-oxopentanoate in the cytosol. N2-Acetyl-L-ornithine:2-oxoglutarate aminotransferase (EC 2.6.1.11), encoded by D560_RS06785 and D560_RS12100.
- ATP + L-Glutamate <-> ADP + L-Glutamyl 5-phosphate in the cytosol. ATP:L-glutamate 5-phosphotransferase (EC 2.7.2.11), encoded by D560_RS05100.
- NADPH + H+ + L-Glutamyl 5-phosphate -> NADP + Phosphate + L-Glutamate5-semialdehyde in the cytosol. L-glutamate-5-semialdehyde:NADP+ 5-oxidoreductase (phosphorylating) (EC 1.2.1.41), encoded by D560_RS03505.
- L-Glutamate5-semialdehyde -> H2O + H+ + 1-Pyrroline-5-carboxylate in the cytosol. L-glutamate 5-semialdehyde dehydratase (spontaneous), no gene assigned.
- FAD + L-Proline <-> FADH2 + 1-Pyrroline-5-carboxylate in the cytosol. Proline dehydrogenase (EC 1.5.99.8), encoded by D560_RS12320.
- NADP + L-Proline <-> NADPH + 2 H+ + 1-Pyrroline-5-carboxylate in the cytosol. L-Proline:NADP+ 5-oxidoreductase (EC 1.5.1.2), encoded by D560_RS16300.
- NAD + L-Proline <-> NADH + 2 H+ + 1-Pyrroline-5-carboxylate in the cytosol. L-Proline:NAD+ 5-oxidoreductase (EC 1.5.1.2), encoded by D560_RS16300.
- H2O + NAD + L-Glutamate5-semialdehyde -> NADH + L-Glutamate + 2 H+ in the cytosol. L-Glutamate 5-semialdehyde:NAD+ oxidoreductase (EC 1.2.1.88, 1.5.1.12), encoded by D560_RS12320.
- Acetyl-CoA + L-Glutamate -> CoA + H+ + N-Acetyl-L-glutamate in the cytosol. Acetyl-CoA:L-glutamate N-acetyltransferase (EC 2.3.1.1), encoded by D560_RS11530 and D560_RS08770.
- L-Glutamate + N-Acetylornithine <-> Ornithine + N-Acetyl-L-glutamate in the cytosol. N2-Acetyl-L-ornithine:L-glutamate N-acetyltransferase (EC 2.3.1.35), encoded by D560_RS08770.
- Ornithine -> NH3 + L-Proline in the cytosol. L-ornithine ammonia-lyase (cyclizing; L-proline-forming) (EC 4.3.1.12), encoded by D560_RS14645.
- H2O + N-Acetylornithine <-> Acetate + Ornithine in the cytosol. N2-Acetyl-L-ornithine amidohydrolase (EC 3.5.1.14, 3.5.1.16), encoded by D560_RS10335.
- Ornithine + Carbamoylphosphate -> Phosphate + H+ + Citrulline in the cytosol. Carbamoyl-phosphate:L-ornithine carbamoyltransferase (EC 2.1.3.3), encoded by D560_RS12095.
- Ornithine + H+ -> CO2 + Putrescine in the cytosol. L-ornithine carboxy-lyase (putrescine-forming) (EC 4.1.1.17), no gene assigned.
- ATP + N-Acetyl-L-glutamate <-> ADP + n-acetylglutamyl-phosphate in the cytosol. ATP:N-acetyl-L-glutamate 5-phosphotransferase (EC 2.7.2.8), encoded by D560_RS08240.
- NADPH + H+ + n-acetylglutamyl-phosphate -> NADP + Phosphate + 2-Acetamido-5-oxopentanoate in the cytosol. N-acetyl-L-glutamate-5-semialdehyde:NADP+ 5-oxidoreductase (phosphrylating) (EC 1.2.1.38), encoded by D560_RS03845 and D560_RS09195.
- H2O + 4-Guanidinobutanamide -> NH3 + 4-Guanidinobutanoate in the cytosol. 4-Guanidinobutanamide amidohydrolase (EC 3.5.1.4), encoded by D560_RS14925.
- L-Arginine + H+ -> CO2 + Agmatine in the cytosol. L-arginine carboxy-lyase (agmatine-forming) (EC 4.1.1.19), encoded by D560_RS01705.
- H2O + L-Arginine -> Ornithine + Urea in the cytosol. L-Arginine amidinohydrolase (EC 3.5.3.1), encoded by D560_RS02375.
- FAD + trans-4-Hydroxy-L-proline <-> FADH2 + 3-Hydroxy-L-1-pyrroline-5-carboxylate in the cytosol. trans-4-Hydroxy-L-proline:(acceptor) oxidoreductase (EC 1.5.-.-), encoded by D560_RS12320.
- H2O + NADP + 4-Aminobutanal -> NADPH + 2 H+ + GABA in the cytosol. 4-Aminobutyraldehyde:NAD+ oxidoreductase (EC 1.2.1.3), encoded by D560_RS06075.
- H2O + NAD + 4-Aminobutanal -> NADH + 2 H+ + GABA in the cytosol. 4-aminobutanal:NAD+ 1-oxidoreductase (EC 1.2.1.-, 1.2.1.19, 1.2.1.3), encoded by D560_RS06075.
- H2O + 3 H+ + Allophanate -> 2 CO2 + 2 NH3 in the cytosol. Urea-1-carboxylate amidohydrolase (EC 3.5.1.54), encoded by D560_RS12905 or (D560_RS08440 and D560_RS08435).

Genes: D560_RS05100, D560_RS11530, D560_RS08770, D560_RS14645, D560_RS12320, D560_RS06785, D560_RS12100, D560_RS14925, D560_RS01705, D560_RS08240, D560_RS02375, D560_RS16300, D560_RS10335, D560_RS06075, D560_RS03505, D560_RS03845, D560_RS09195, D560_RS12905, D560_RS08440, D560_RS08435, D560_RS12095